Nucleotide metabolism - Paracoccus stylophorae
KEGG pathway pstl01232
Organism: Paracoccus stylophorae (Prokaryotes > Bacteria > Alphaproteobacteria > Paracoccus)
Genes are placed on KEGG's reference pathway by orthology. The organism may not use every step.
Class: Pathway map

Guanine ribonucleotide biosynthesis, IMP => GDP,GTP (module M00050, complete in this genome):
1) IMP => Xanthosine 5'-phosphate. IMP + NAD+ + H2O <=> Xanthosine 5'-phosphate + NADH + H+ (R01130, EC 1.1.1.205). Catalysed by IMP dehydrogenase: guaB (JHW45_12585).
2) Xanthosine 5'-phosphate => GMP. ATP + Xanthosine 5'-phosphate + Ammonia <=> AMP + Diphosphate + GMP (R01230, EC 6.3.5.2). Catalysed by GMP synthase (glutamine-hydrolysing): guaA (JHW45_09055). Alternatively: ATP + Xanthosine 5'-phosphate + L-Glutamine + H2O <=> AMP + Diphosphate + GMP + L-Glutamate (R01231, EC 6.3.5.2). Catalysed by GMP synthase (glutamine-hydrolysing): guaA.
3) GMP <=> GDP. ATP + GMP <=> ADP + GDP (R00332, EC 2.7.4.8). Catalysed by guanylate kinase: gmk (JHW45_08425).
4) GDP <=> GTP. ATP + GDP <=> ADP + GTP (R00330, EC 2.7.4.6). Catalysed by nucleoside-diphosphate kinase: ndk (JHW45_13930).

Pyrimidine ribonucleotide biosynthesis, UMP => UDP/UTP,CDP/CTP (module M00052, complete in this genome):
1) UMP <=> UDP. ATP + UMP <=> ADP + UDP (R00158, EC 2.7.4.22). Catalysed by uridylate kinase: JHW45_09235.
2) UDP <=> UTP. ATP + UDP <=> ADP + UTP (R00156, EC 2.7.4.6). Catalysed by nucleoside-diphosphate kinase: ndk.
3) UTP => CTP. ATP + UTP + Ammonia <=> ADP + Orthophosphate + CTP (R00571, EC 6.3.4.2). Catalysed by CTP synthase: JHW45_13555. Alternatively: ATP + UTP + L-Glutamine + H2O <=> ADP + Orthophosphate + CTP + L-Glutamate (R00573, EC 6.3.4.2). Catalysed by CTP synthase: JHW45_13555.
4) CTP <=> CDP. ATP + CDP <=> ADP + CTP (R00570, EC 2.7.4.6). Catalysed by nucleoside-diphosphate kinase: ndk.

Adenine ribonucleotide degradation, AMP => Urate (module M00958, complete in this genome):
1) AMP => IMP. Reaction R00181. No gene is listed for this step.
2) IMP => Inosine. IMP + H2O <=> Inosine + Orthophosphate (R01126, EC 3.1.3.5). Catalysed by 5'/3'-nucleotidase: surE (JHW45_12820); 5'-nucleotidase / UDP-sugar diphosphatase: JHW45_09680.
3) From the substrate of step 1: AMP => Adenosine. AMP + H2O <=> Adenosine + Orthophosphate (R00183, EC 3.1.3.5). Catalysed by 5'/3'-nucleotidase: surE; 5'-nucleotidase / UDP-sugar diphosphatase: JHW45_09680.
4) Adenosine => Inosine. Adenosine + H2O <=> Inosine + Ammonia (R01560, EC 3.5.4.4). Catalysed by adenosine deaminase: JHW45_06090; purine-nucleoside/S-methyl-5'-thioadenosine phosphorylase / adenosine deaminase: pgeF (JHW45_05665).
5) Inosine <=> Hypoxanthine. Inosine + Orthophosphate <=> Hypoxanthine + alpha-D-Ribose 1-phosphate (R01863, EC 2.4.2.1). Catalysed by purine-nucleoside phosphorylase: JHW45_15550; purine-nucleoside/S-methyl-5'-thioadenosine phosphorylase / adenosine deaminase: pgeF.
6) Hypoxanthine => Xanthine. Hypoxanthine + NAD+ + H2O <=> Xanthine + NADH + H+ (R01768, EC 1.17.1.4). Catalysed by xanthine dehydrogenase YagR molybdenum-binding subunit: JHW45_09185; xanthine dehydrogenase YagS FAD-binding subunit: JHW45_09180; xanthine dehydrogenase small subunit: xdhA (JHW45_12670); xanthine dehydrogenase large subunit: xdhB (JHW45_12665); xanthine dehydrogenase YagT iron-sulfur-binding subunit: JHW45_09175.
7) Xanthine => Urate. Xanthine + NAD+ + H2O <=> Urate + NADH + H+ (R02103, EC 1.17.1.4). Catalysed by xanthine dehydrogenase YagR molybdenum-binding subunit: JHW45_09185; xanthine dehydrogenase YagS FAD-binding subunit: JHW45_09180; xanthine dehydrogenase small subunit: xdhA; xanthine dehydrogenase large subunit: xdhB; xanthine dehydrogenase YagT iron-sulfur-binding subunit: JHW45_09175.

Adenine ribonucleotide biosynthesis, IMP => ADP,ATP (module M00049, complete in this genome):
1) IMP => N6-(1,2-Dicarboxyethyl)-AMP. GTP + IMP + L-Aspartate <=> GDP + Orthophosphate + N6-(1,2-Dicarboxyethyl)-AMP (R01135, EC 6.3.4.4). Catalysed by adenylosuccinate synthase: JHW45_10565.
2) N6-(1,2-Dicarboxyethyl)-AMP => AMP. N6-(1,2-Dicarboxyethyl)-AMP <=> Fumarate + AMP (R01083, EC 4.3.2.2). Catalysed by adenylosuccinate lyase: JHW45_07850.
3) AMP <=> ADP. ATP + AMP <=> 2 ADP (R00127, EC 2.7.4.3). Catalysed by adenylate kinase: JHW45_07905.
4) ADP <=> ATP. ATP + NDP <=> ADP + Nucleoside triphosphate (R00331, EC 2.7.4.6). Catalysed by nucleoside-diphosphate kinase: ndk.

Guanine ribonucleotide degradation, GMP => Urate (module M00959, complete in this genome):
1) GMP => Guanosine. GMP + H2O <=> Guanosine + Orthophosphate (R01227, EC 3.1.3.5). Catalysed by 5'/3'-nucleotidase: surE; 5'-nucleotidase / UDP-sugar diphosphatase: JHW45_09680.
2) Guanosine <=> Guanine. Guanosine + Orthophosphate <=> Guanine + alpha-D-Ribose 1-phosphate (R02147, EC 2.4.2.1). Catalysed by purine-nucleoside phosphorylase: JHW45_15550; purine-nucleoside/S-methyl-5'-thioadenosine phosphorylase / adenosine deaminase: pgeF.
3) Guanine => Xanthine. Guanine + H2O <=> Xanthine + Ammonia (R01676, EC 3.5.4.3). Catalysed by guanine deaminase: guaD (JHW45_12655).
4) Xanthine => Urate. Reaction R02103 (JHW45_09185, JHW45_09180, xdhA, xdhB, JHW45_09175), as in step 7 of module M00958.

Deoxyribonucleotide biosynthesis, ADP/GDP/CDP/UDP => dATP/dGTP/dCTP/dUTP (module M00053, partly present):
1) ADP => dADP. dADP + Thioredoxin disulfide + H2O <=> Thioredoxin + ADP (R02017, EC 1.17.4.1). Catalysed by ribonucleoside-diphosphate reductase alpha chain: JHW45_06155, JHW45_10140.
2) dADP <=> dATP. ATP + dADP <=> ADP + dATP (R01137, EC 2.7.4.6). Catalysed by nucleoside-diphosphate kinase: ndk.
3) New starting compound: GDP => dGDP. dGDP + Thioredoxin disulfide + H2O <=> GDP + Thioredoxin (R02019, EC 1.17.4.1). Catalysed by ribonucleoside-diphosphate reductase alpha chain: JHW45_06155, JHW45_10140.
4) dGDP <=> dGTP. ATP + dGDP <=> ADP + dGTP (R01857, EC 2.7.4.6). Catalysed by nucleoside-diphosphate kinase: ndk.
5) New starting compound: CDP => dCDP. dCDP + Thioredoxin disulfide + H2O <=> Thioredoxin + CDP (R02024, EC 1.17.4.1). Catalysed by ribonucleoside-diphosphate reductase alpha chain: JHW45_06155, JHW45_10140.
6) dCDP <=> dCTP. ATP + dCDP <=> ADP + dCTP (R02326, EC 2.7.4.6). Catalysed by nucleoside-diphosphate kinase: ndk.
7) New starting compound: UDP <=> dUDP. dUDP + Thioredoxin disulfide + H2O <=> Thioredoxin + UDP (R02018, EC 1.17.4.1). Catalysed by ribonucleoside-diphosphate reductase alpha chain: JHW45_06155, JHW45_10140.
8) dUDP <=> dUTP. ATP + dUDP <=> ADP + dUTP (R02331, EC 2.7.4.6). Catalysed by nucleoside-diphosphate kinase: ndk.

Pyrimidine deoxyribonucleotide biosynthesis, UDP => dTTP (module M00938, partly present):
1) UDP <=> dUDP. Reaction R02018 (JHW45_06155, JHW45_10140), as in step 7 of module M00053.
2) dUDP <=> dUTP. Reaction R02331 (ndk), as in step 8 of module M00053.
3) dUTP => dUMP. dUTP + H2O <=> dUMP + Diphosphate (R02100, EC 3.6.1.23). Catalysed by dUTP diphosphatase: dut (JHW45_04035).
4) dUMP => dTMP. dUMP + 5,10-Methylenetetrahydrofolate <=> Dihydrofolate + dTMP (R02101, EC 2.1.1.45). Catalysed by thymidylate synthase: JHW45_14320.
5) dTMP => dTDP. ATP + dTMP <=> ADP + dTDP (R02094, EC 2.7.4.9). Catalysed by dTMP kinase: tmk (JHW45_04245).
6) dTDP <=> dTTP. ATP + dTDP <=> ADP + dTTP (R02093, EC 2.7.4.6). Catalysed by nucleoside-diphosphate kinase: ndk.

Further reactions:
- AMP => Adenine. AMP + H2O <=> Adenine + D-Ribose 5-phosphate (R00182, EC 3.2.2.4). Catalysed by AMP nucleosidase: JHW45_02685.
- Adenine <=> AMP. AMP + Diphosphate <=> Adenine + 5-Phospho-alpha-D-ribose 1-diphosphate (R00190, EC 2.4.2.7). Catalysed by adenine phosphoribosyltransferase: JHW45_04585.
- Adenine => Hypoxanthine. Adenine + H2O <=> Hypoxanthine + Ammonia (R01244, EC 3.5.4.2). Catalysed by adenine deaminase: ade (JHW45_10325).
- dGTP => Deoxyguanosine. dGTP + H2O <=> Deoxyguanosine + Triphosphate (R01856, EC 3.1.5.1). Catalysed by dGTPase: JHW45_13025.
- dGMP => Deoxyguanosine. dGMP + H2O <=> Deoxyguanosine + Orthophosphate (R01968, EC 3.1.3.5, 3.1.3.89). Catalysed by 5'/3'-nucleotidase: surE; 5'-nucleotidase: JHW45_17320; 5'-nucleotidase / UDP-sugar diphosphatase: JHW45_09680.
- Deoxyguanosine <=> Guanine. Deoxyguanosine + Orthophosphate <=> Guanine + 2-Deoxy-D-ribose 1-phosphate (R01969, EC 2.4.2.1). Catalysed by purine-nucleoside phosphorylase: JHW45_15550.
- Guanine => GMP. GMP + Diphosphate <=> Guanine + 5-Phospho-alpha-D-ribose 1-diphosphate (R01229, EC 2.4.2.22). Catalysed by xanthine phosphoribosyltransferase: gpt (JHW45_13125).
- dGMP <=> dGDP. ATP + dGMP <=> ADP + dGDP (R02090, EC 2.7.4.8). Catalysed by guanylate kinase: gmk.
- Uracil => UMP. UMP + Diphosphate <=> Uracil + 5-Phospho-alpha-D-ribose 1-diphosphate (R00966, EC 2.4.2.9). Catalysed by uracil phosphoribosyltransferase: upp (JHW45_06095).
- UMP => Uridine. UMP + H2O <=> Uridine + Orthophosphate (R00963, EC 3.1.3.5). Catalysed by 5'/3'-nucleotidase: surE; 5'-nucleotidase / UDP-sugar diphosphatase: JHW45_09680.
- CMP => Cytidine. CMP + H2O <=> Cytidine + Orthophosphate (R00511, EC 3.1.3.5). Catalysed by 5'/3'-nucleotidase: surE; 5'-nucleotidase / UDP-sugar diphosphatase: JHW45_09680.
- CMP <=> CDP. ATP + CMP <=> ADP + CDP (R00512, EC 2.7.4.25). Catalysed by CMP/dCMP kinase: JHW45_10335.
- Cytidine => Uridine. Cytidine + H2O <=> Uridine + Ammonia (R01878, EC 3.5.4.5). Catalysed by cytidine deaminase: JHW45_06075.
- dUMP => dUDP. ATP + dUMP <=> ADP + dUDP (R02098, EC 2.7.4.9). Catalysed by dTMP kinase: tmk.
- dUMP => Deoxyuridine. dUMP + H2O <=> Deoxyuridine + Orthophosphate (R02102, EC 3.1.3.5, 3.1.3.89). Catalysed by 5'/3'-nucleotidase: surE; 5'-nucleotidase: JHW45_17320; 5'-nucleotidase / UDP-sugar diphosphatase: JHW45_09680.
- Deoxyuridine => dUMP. ATP + Deoxyuridine <=> ADP + dUMP (R02099, EC 2.7.1.21). Catalysed by thymidine kinase: JHW45_04260.
- dCMP => Deoxycytidine. dCMP + H2O <=> Deoxycytidine + Orthophosphate (R01664, EC 3.1.3.5, 3.1.3.89). Catalysed by 5'/3'-nucleotidase: surE; 5'-nucleotidase: JHW45_17320; 5'-nucleotidase / UDP-sugar diphosphatase: JHW45_09680.
- dCMP <=> dCDP. ATP + dCMP <=> ADP + dCDP (R01665, EC 2.7.4.25). Catalysed by CMP/dCMP kinase: JHW45_10335.
- Deoxycytidine => Deoxyuridine. Deoxycytidine + H2O <=> Deoxyuridine + Ammonia (R02485, EC 3.5.4.5). Catalysed by cytidine deaminase: JHW45_06075.
- dCTP => dUTP. dCTP + H2O <=> dUTP + Ammonia (R02325, EC 3.5.4.13). Catalysed by dCTP deaminase: JHW45_13710.
- dTMP => Thymidine. dTMP + H2O <=> Thymidine + Orthophosphate (R01569, EC 3.1.3.5, 3.1.3.89). Catalysed by 5'/3'-nucleotidase: surE; 5'-nucleotidase: JHW45_17320; 5'-nucleotidase / UDP-sugar diphosphatase: JHW45_09680.
- Thymidine => dTMP. ATP + Thymidine <=> ADP + dTMP (R01567, EC 2.7.1.21). Catalysed by thymidine kinase: JHW45_04260.
- Thymidine <=> Thymine. Thymidine + Orthophosphate <=> Thymine + 2-Deoxy-D-ribose 1-phosphate (R01570, EC 2.4.2.4). Catalysed by thymidine phosphorylase: JHW45_06080.
- dTTP => dTMP. dTTP + H2O <=> dTMP + Diphosphate (R11323, EC 3.6.1.9, 3.6.1.-). Catalysed by nucleoside triphosphate diphosphatase: mazG (JHW45_09460); nucleoside triphosphate pyrophosphatase: maf (JHW45_07175).
- Adenosine <=> Adenine. Adenosine + Orthophosphate <=> Adenine + alpha-D-Ribose 1-phosphate (R01561, EC 2.4.2.1). Catalysed by purine-nucleoside phosphorylase: JHW45_15550; purine-nucleoside/S-methyl-5'-thioadenosine phosphorylase / adenosine deaminase: pgeF.
- Xanthine => Xanthosine 5'-phosphate. Xanthosine 5'-phosphate + Diphosphate <=> Xanthine + 5-Phospho-alpha-D-ribose 1-diphosphate (R02142, EC 2.4.2.22). Catalysed by xanthine phosphoribosyltransferase: gpt.
- Xanthosine 5'-phosphate => Xanthosine. Xanthosine 5'-phosphate + H2O <=> Xanthosine + Orthophosphate (R02719, EC 3.1.3.5). Catalysed by 5'/3'-nucleotidase: surE; 5'-nucleotidase / UDP-sugar diphosphatase: JHW45_09680.
- Xanthosine <=> Xanthine. Xanthosine + Orthophosphate <=> Xanthine + alpha-D-Ribose 1-phosphate (R02297, EC 2.4.2.1). Catalysed by purine-nucleoside phosphorylase: JHW45_15550.
- ATP => AMP. ATP + H2O <=> AMP + Diphosphate (R00087, EC 3.6.1.9). Catalysed by nucleoside triphosphate diphosphatase: mazG.
- GTP => GMP. GTP + H2O <=> GMP + Diphosphate (R00426, EC 3.6.1.9). Catalysed by nucleoside triphosphate diphosphatase: mazG.
- UTP => UMP. UTP + H2O <=> UMP + Diphosphate (R00662, EC 3.6.1.9, 3.6.1.-). Catalysed by nucleoside triphosphate diphosphatase: mazG; nucleoside triphosphate pyrophosphatase: maf.
- CTP => CMP. CTP + H2O <=> CMP + Diphosphate (R00515, EC 3.6.1.9, 3.6.1.-). Catalysed by nucleoside triphosphate diphosphatase: mazG; nucleoside triphosphate pyrophosphatase: maf.
- XTP => Xanthosine 5'-phosphate. XTP + H2O <=> Xanthosine 5'-phosphate + Diphosphate (R02720, EC 3.6.1.66). Catalysed by XTP/dITP diphosphohydrolase: rdgB (JHW45_00445).
- dIDP <=> dITP. ATP + dIDP <=> ADP + dITP (R03530, EC 2.7.4.6). Catalysed by nucleoside-diphosphate kinase: ndk.
- dITP => 2'-Deoxyinosine 5'-phosphate. dITP + H2O <=> 2'-Deoxyinosine 5'-phosphate + Diphosphate (R03531, EC 3.6.1.66). Catalysed by XTP/dITP diphosphohydrolase: rdgB.
- 2'-Deoxyinosine 5'-phosphate => Deoxyinosine. 2'-Deoxyinosine 5'-phosphate + H2O <=> Deoxyinosine + Orthophosphate (R12958, EC 3.1.3.5, 3.1.3.89). Catalysed by 5'/3'-nucleotidase: surE; 5'-nucleotidase: JHW45_17320; 5'-nucleotidase / UDP-sugar diphosphatase: JHW45_09680.
- Deoxyinosine <=> Hypoxanthine. Deoxyinosine + Orthophosphate <=> Hypoxanthine + 2-Deoxy-D-ribose 1-phosphate (R02748, EC 2.4.2.1). Catalysed by purine-nucleoside phosphorylase: JHW45_15550.
- IDP <=> ITP. ATP + IDP <=> ADP + ITP (R00722, EC 2.7.4.6). Catalysed by nucleoside-diphosphate kinase: ndk.
- dAMP <=> dADP. ATP + dAMP <=> ADP + dADP (R01547, EC 2.7.4.3). Catalysed by adenylate kinase: JHW45_07905.
- dAMP => Deoxyadenosine. dAMP + H2O <=> Deoxyadenosine + Orthophosphate (R02088, EC 3.1.3.5, 3.1.3.89). Catalysed by 5'/3'-nucleotidase: surE; 5'-nucleotidase: JHW45_17320; 5'-nucleotidase / UDP-sugar diphosphatase: JHW45_09680.
- Deoxyadenosine => Deoxyinosine. Deoxyadenosine + H2O <=> Deoxyinosine + Ammonia (R02556, EC 3.5.4.4). Catalysed by adenosine deaminase: JHW45_06090.
- Deoxyadenosine <=> Adenine. Deoxyadenosine + Orthophosphate <=> Adenine + 2-Deoxy-D-ribose 1-phosphate (R02557, EC 2.4.2.1). Catalysed by purine-nucleoside phosphorylase: JHW45_15550.

Modules complete in this genome:
- Adenine ribonucleotide biosynthesis, IMP => ADP,ATP (M00049)
- Guanine ribonucleotide biosynthesis, IMP => GDP,GTP (M00050)
- Pyrimidine ribonucleotide biosynthesis, UMP => UDP/UTP,CDP/CTP (M00052)
- Guanine ribonucleotide degradation, GMP => Urate (M00959)
- Adenine ribonucleotide degradation, AMP => Urate (M00958)
